One subsystem of Model Exported from COBRA Toolbox (emilpaulitz/PCM), a genome-scale metabolic model of an organism or community that the file does not name: 7 reactions and 8 genes.

1. 5-O-(1-Carboxyvinyl)-3-phosphoshikimate phosphate-lyase (chorismate-forming), EC 4.2.3.5
   5-Enolpyruvyl-shikimate-3-phosphate -> Orthophosphate + Chorismate  (chloroplast)
   Genes: ATTaz_0_1G44180

2. Phosphoenolpyruvate:D-erythrose-4-phosphate C-(1-carboxyvinyl)transferase (phosphate hydrolysing, 2-carboxy-2-oxoethyl-forming), EC 2.5.1.54
   H2O, water + Phosphoenolpyruvate + Erythrose 4-phosphate <-> Orthophosphate + 3-Deoxy-D-arabino-heptulosonate-7-phosphate  (chloroplast)
   Genes: ATTaz_0_1G30460 or ATTaz_0_4G40610 or ATTaz_0_4G46960

3. 2-Dehydro-3-deoxy-D-arabino-heptonate 7-phosphate phosphate-lyase (cyclyzing), EC 4.2.3.4
   3-Deoxy-D-arabino-heptulosonate-7-phosphate -> Orthophosphate + 3-Dehydroquinate  (chloroplast)
   Genes: ATTaz_0_5G64520

4. 3-dehydroquinate hydro-lyase, EC 4.2.1.10
   3-Dehydroquinate <-> H2O, water + 3-Dehydroshikimate  (chloroplast)
   Genes: ATTaz_0_3G15650

5. shikimate:NADP+ 3-oxidoreductase, EC 1.1.1.25, 1.1.1.282
   Nicotinamide adenine dinucleotide phosphate - reduced + H+, proton + 3-Dehydroshikimate -> Nicotinamide adenine dinucleotide phosphate + Shikimate  (chloroplast)
   Genes: ATTaz_0_3G15650

6. SA kinase, EC 2.7.1.71
   Adenosine 5-triphosphate + Shikimate -> Adenosine 5-diphosphate + H+, proton + Shikimate 3-phosphate  (chloroplast)

7. phosphoenolpyruvate:3-phosphoshikimate 5-O-(1-carboxyvinyl)-transferase, EC 2.5.1.19
   Phosphoenolpyruvate + Shikimate 3-phosphate <-> Orthophosphate + 5-Enolpyruvyl-shikimate-3-phosphate  (chloroplast)
   Genes: ATTaz_0_1G44190 or ATTaz_0_2G44230

Subsystem: Shikimate Pathway